One subsystem of SRR9220790.asm1 (Gibbons-Lab/2021_microbiome_course_data), a genome-scale metabolic model of an organism or community that the file does not name: 8 reactions and 16 genes.
The model file names no subsystems; reactions are grouped by the subsystem or pathway that their identifiers have in BiGG, VMH, KEGG or MetaCyc, so a group may be only a fragment of its pathway.

reaction | equation | compartment | EC | gene rule | PMID
Aminoacetone:oxygen oxidoreductase(deaminating)(flavin-containing) | Aminoacetone + H2O + O2 → Hydrogen peroxide + Methylglyoxal + Ammonium | cytosol | 1.4.3.21, 1.4.3.4, 1.4.3.6 | - | -
Aldose reductase (methylglyoxal) | H+ + Methylglyoxal + NADPH → Acetol cytosol + NADP+ | cytosol | 1.1.1.- | k141_104_90 or k141_122_15 or k141_122_24 or k141_137_54 or k141_214_5 or k141_218_91 or k141_240_39 or k141_247_79 or k141_45_1 | -
Glyoxalase III | H2O + Methylglyoxal → H+ + D-Lactate | cytosol | 4.2.1.130 | k141_140_69 | -
D-Lactaldehyde:NAD+ 1-oxidoreductase | H+ + Methylglyoxal + NADH → D-Lactaldehyde + NAD+ | cytosol | 1.1.1.78, 1.1.1.79 | k141_122_24 or k141_240_39 or k141_3_51 | -
Lacaldehyde reductase (R-propane-1,2-diol forming) | H+ + D-Lactaldehyde + NADH ⇌ (R)-Propane-1,2-diol + NAD+ | cytosol | 1.1.1.77 | k141_122_24 or k141_240_77 | -
Lactoylglutathione lyase | Reduced glutathione + Methylglyoxal → (R)-S-Lactoylglutathione | cytosol | 4.4.1.5 | k141_102_2 or k141_140_69 or k141_247_44 | -
Hydroxyacylglutathione hydrolase | H2O + (R)-S-Lactoylglutathione → Reduced glutathione + H+ + D-Lactate | cytosol | 3.1.2.6 | k141_140_69 or k141_218_86 | -
Methylglyoxal synthase | Dihydroxyacetone phosphate → Methylglyoxal + Phosphate | cytosol | 4.2.3.3 | k141_238_162 (can also be spontaneous) | -

Genes: k141_104_90, k141_122_15, k141_122_24, k141_137_54, k141_214_5, k141_218_91, k141_240_39, k141_247_79, k141_45_1, k141_140_69, k141_218_86, k141_3_51, k141_240_77, k141_102_2, k141_247_44, k141_238_162

Subsystem: Methylglyoxal Metabolism